A KEGG organism pathway
Organism: Chlamydia psittaci M56 (Prokaryotes > Bacteria > Chlamydiota > Chlamydia)
The steps and any description are KEGG's general ones. This genome's genes are matched to them by orthology.

[Reactions]
  UDP-N-acetyl-alpha-D-glucosamine => UDP-N-acetyl-3-(1-carboxyvinyl)-D-glucosamine. Phosphoenolpyruvate + UDP-N-acetyl-alpha-D-glucosamine <=> UDP-N-acetyl-3-(1-carboxyvinyl)-D-glucosamine + Orthophosphate (R00660, EC 2.5.1.7). Catalysed by UDP-N-acetylglucosamine 1-carboxyvinyltransferase: murA (B602_0193).
  UDP-N-acetyl-3-(1-carboxyvinyl)-D-glucosamine => UDP-N-acetylmuramate. UDP-N-acetylmuramate + NAD+ <=> UDP-N-acetyl-3-(1-carboxyvinyl)-D-glucosamine + NADH + H+ (R03191, EC 1.3.1.98). Catalysed by UDP-N-acetylmuramate dehydrogenase: murB (B602_0829).
  UDP-N-acetylmuramate => UDP-N-acetylmuramoyl-L-alanine. ATP + UDP-N-acetylmuramate + L-Alanine <=> ADP + Orthophosphate + UDP-N-acetylmuramoyl-L-alanine (R03193, EC 6.3.2.8). Catalysed by UDP-N-acetylmuramate--alanine ligase: murC (B602_0918).
  UDP-N-acetylmuramoyl-L-alanine => UDP-N-acetylmuramoyl-L-alanyl-D-glutamate. ATP + UDP-N-acetylmuramoyl-L-alanine + D-Glutamate <=> ADP + Orthophosphate + UDP-N-acetylmuramoyl-L-alanyl-D-glutamate (R02783, EC 6.3.2.9). Catalysed by UDP-N-acetylmuramoylalanine--D-glutamate ligase: murD (B602_0922).
  UDP-N-acetylmuramoyl-L-alanyl-gamma-D-glutamyl-L-lysine + D-Alanyl-D-alanine => UDPMurNAc(oyl-L-Ala-D-gamma-Glu-L-Lys-D-Ala-D-Ala). ATP + UDP-N-acetylmuramoyl-L-alanyl-gamma-D-glutamyl-L-lysine + D-Alanyl-D-alanine <=> ADP + Orthophosphate + UDPMurNAc(oyl-L-Ala-D-gamma-Glu-L-Lys-D-Ala-D-Ala) (R04573, EC 6.3.2.10). Catalysed by UDP-N-acetylmuramoyl-tripeptide--D-alanyl-D-alanine ligase: murF (B602_0924).
  UDPMurNAc(oyl-L-Ala-D-gamma-Glu-L-Lys-D-Ala-D-Ala) + di-trans,poly-cis-Undecaprenyl phosphate => MurAc(oyl-L-Ala-D-gamma-Glu-L-Lys-D-Ala-D-Ala)-diphospho-undecaprenol. UDPMurNAc(oyl-L-Ala-D-gamma-Glu-L-Lys-D-Ala-D-Ala) + di-trans,poly-cis-Undecaprenyl phosphate <=> UMP + MurAc(oyl-L-Ala-D-gamma-Glu-L-Lys-D-Ala-D-Ala)-diphospho-undecaprenol (R05629, EC 2.7.8.13). Catalysed by phospho-N-acetylmuramoyl-pentapeptide-transferase: mraY (B602_0923).
  MurAc(oyl-L-Ala-D-gamma-Glu-L-Lys-D-Ala-D-Ala)-diphospho-undecaprenol => Undecaprenyl-diphospho-N-acetylmuramoyl-(N-acetylglucosamine)-L-alanyl-gamma-D-glutamyl-L-lysyl-D-alanyl-D-alanine. MurAc(oyl-L-Ala-D-gamma-Glu-L-Lys-D-Ala-D-Ala)-diphospho-undecaprenol + UDP-N-acetyl-alpha-D-glucosamine <=> Undecaprenyl-diphospho-N-acetylmuramoyl-(N-acetylglucosamine)-L-alanyl-gamma-D-glutamyl-L-lysyl-D-alanyl-D-alanine + UDP (R05662, EC 2.4.1.227). Catalysed by UDP-N-acetylglucosamine--N-acetylmuramyl-(pentapeptide) pyrophosphoryl-undecaprenol N-acetylglucosamine transferase: B602_0919.
  UDP-N-acetylmuramoyl-L-alanyl-D-glutamate => UDP-N-acetylmuramoyl-L-alanyl-gamma-D-glutamyl-meso-2,6-diaminopimelate. ATP + UDP-N-acetylmuramoyl-L-alanyl-D-glutamate + meso-2,6-Diaminoheptanedioate <=> ADP + Orthophosphate + UDP-N-acetylmuramoyl-L-alanyl-gamma-D-glutamyl-meso-2,6-diaminopimelate (R02788, EC 6.3.2.13). Catalysed by UDP-N-acetylmuramoyl-L-alanyl-D-glutamate--2,6-diaminopimelate ligase: murE (B602_0407).
  UDP-N-acetylmuramoyl-L-alanyl-gamma-D-glutamyl-meso-2,6-diaminopimelate + D-Alanyl-D-alanine => UDP-N-acetylmuramoyl-L-alanyl-D-glutamyl-6-carboxy-L-lysyl-D-alanyl-D-alanine. ATP + UDP-N-acetylmuramoyl-L-alanyl-gamma-D-glutamyl-meso-2,6-diaminopimelate + D-Alanyl-D-alanine <=> ADP + Orthophosphate + UDP-N-acetylmuramoyl-L-alanyl-D-glutamyl-6-carboxy-L-lysyl-D-alanyl-D-alanine (R04617, EC 6.3.2.10). Catalysed by UDP-N-acetylmuramoyl-tripeptide--D-alanyl-D-alanine ligase: murF.
  UDP-N-acetylmuramoyl-L-alanyl-D-glutamyl-6-carboxy-L-lysyl-D-alanyl-D-alanine + di-trans,poly-cis-Undecaprenyl phosphate => Undecaprenyl-diphospho-N-acetylmuramoyl-L-alanyl-D-glutamyl-meso-2,6-diaminopimeloyl-D-alanyl-D-alanine. UDP-N-acetylmuramoyl-L-alanyl-D-glutamyl-6-carboxy-L-lysyl-D-alanyl-D-alanine + di-trans,poly-cis-Undecaprenyl phosphate <=> UMP + Undecaprenyl-diphospho-N-acetylmuramoyl-L-alanyl-D-glutamyl-meso-2,6-diaminopimeloyl-D-alanyl-D-alanine (R05630, EC 2.7.8.13). Catalysed by phospho-N-acetylmuramoyl-pentapeptide-transferase: mraY.
  Undecaprenyl-diphospho-N-acetylmuramoyl-L-alanyl-D-glutamyl-meso-2,6-diaminopimeloyl-D-alanyl-D-alanine => Undecaprenyl-diphospho-N-acetylmuramoyl-(N-acetylglucosamine)-L-alanyl-D-glutamyl-meso-2,6-diaminopimeloyl-D-alanyl-D-alanine. Undecaprenyl-diphospho-N-acetylmuramoyl-L-alanyl-D-glutamyl-meso-2,6-diaminopimeloyl-D-alanyl-D-alanine + UDP-N-acetyl-alpha-D-glucosamine <=> Undecaprenyl-diphospho-N-acetylmuramoyl-(N-acetylglucosamine)-L-alanyl-D-glutamyl-meso-2,6-diaminopimeloyl-D-alanyl-D-alanine + UDP (R05032, EC 2.4.1.227). Catalysed by UDP-N-acetylglucosamine--N-acetylmuramyl-(pentapeptide) pyrophosphoryl-undecaprenol N-acetylglucosamine transferase: B602_0919.
  UDP-N-acetyl-3-(1-carboxyvinyl)-D-glucosamine => UDP-N-acetylmuramate. UDP-N-acetylmuramate + NADP+ <=> UDP-N-acetyl-3-(1-carboxyvinyl)-D-glucosamine + NADPH + H+ (R03192, EC 1.3.1.98). Catalysed by UDP-N-acetylmuramate dehydrogenase: murB.
  D-Alanine <=> D-Alanyl-D-alanine. ATP + 2 D-Alanine <=> ADP + Orthophosphate + D-Alanyl-D-alanine (R01150, EC 6.3.2.4). Catalysed by D-alanine-D-alanine ligase: murC.
  trans,trans-Farnesyl diphosphate => di-trans,poly-cis-Undecaprenyl diphosphate. trans,trans-Farnesyl diphosphate + 8 Isopentenyl diphosphate <=> di-trans,poly-cis-Undecaprenyl diphosphate + 8 Diphosphate (R06447, EC 2.5.1.31). Catalysed by undecaprenyl diphosphate synthase: uppS (B602_0198).

[Other genes on the map]
  B602_0404: penicillin binding transpeptidase domain protein [K03587; EC 3.4.16.4]
  B602_0079: D-alanyl-D-alanine carboxypeptidase family protein [K07258; EC 3.4.16.4]

The pathway described above: Peptidoglycan biosynthesis - Chlamydia psittaci M56
KEGG pathway cpsm00550
Class: Metabolism > Glycan biosynthesis and metabolism
